Phosphonate and phosphinate metabolism - Rhizobium sp. Y9
KEGG pathway rhiy00440
Organism: Rhizobium sp. Y9 (Prokaryotes > Bacteria > Alphaproteobacteria > Rhizobium)
Projected from a reference pathway through KEGG orthologs, so not all of it need apply to this organism.
Only part of this genome's gene assignments is listed here.
Class: Metabolism > Metabolism of other amino acids

[Reactions]
Methylphosphonate => alpha-D-Ribose 1-methylphosphonate 5-triphosphate. ATP + Methylphosphonate <=> alpha-D-Ribose 1-methylphosphonate 5-triphosphate + Adenine (R10185, EC 2.7.8.37). Catalysed by alpha-D-ribose 1-methylphosphonate 5-triphosphate synthase subunit PhnL: BLX90_12465; alpha-D-ribose 1-methylphosphonate 5-triphosphate synthase subunit PhnI: BLX90_12480; alpha-D-ribose 1-methylphosphonate 5-triphosphate synthase subunit PhnH: BLX90_12485; alpha-D-ribose 1-methylphosphonate 5-triphosphate synthase subunit PhnG: BLX90_12490.
alpha-D-Ribose 1-methylphosphonate 5-triphosphate => alpha-D-Ribose 1-methylphosphonate 5-phosphate. alpha-D-Ribose 1-methylphosphonate 5-triphosphate + H2O <=> alpha-D-Ribose 1-methylphosphonate 5-phosphate + Diphosphate (R10186, EC 3.6.1.63). Catalysed by alpha-D-ribose 1-methylphosphonate 5-triphosphate diphosphatase: BLX90_12430.
alpha-D-Ribose 1-methylphosphonate 5-phosphate => Methane + alpha-D-Ribose 1,2-cyclic phosphate 5-phosphate. alpha-D-Ribose 1-methylphosphonate 5-phosphate + S-Adenosyl-L-methionine + Reduced acceptor <=> alpha-D-Ribose 1,2-cyclic phosphate 5-phosphate + Methane + L-Methionine + 5'-Deoxyadenosine + Acceptor (R10204, EC 4.7.1.1). Catalysed by alpha-D-ribose 1-methylphosphonate 5-phosphate C-P lyase: BLX90_12475.
alpha-D-Ribose 1,2-cyclic phosphate 5-phosphate => D-Ribose 1,5-bisphosphate. alpha-D-Ribose 1,2-cyclic phosphate 5-phosphate + H2O <=> D-Ribose 1,5-bisphosphate (R10205, EC 3.1.4.55). Catalysed by phosphoribosyl 1,2-cyclic phosphate phosphodiesterase: BLX90_05445.
